Cardiolipin Biosynthesis CL(15:1(9Z)/15:1(11Z)/18:1(9Z)/24:1(9Z)) (SMP0011339, PW012197)

Organism: Saccharomyces cerevisiae
Category: Metabolic

Summary:
The biosynthesis of cardiolipin (CL) begins in the endoplasmic reticulum. Glycerone phosphate interacts with an NADPH resulting in the release of NADP and glycerol 3-phosphate. Glycerol 3-phosphate reacts with glycerol-3-phosphate O-acyltransferase resulting in the release of 1-acyl-sn-glycerol 3-phosphate (lysophosphatidic acid or LysoPA). The resulting compound reacts with an acyl-CoA via lysophosphatidate acyltransferase, resulting in the release of a phosphatidic acid (PA or 1,2-diacyl-sn-glycerol 3-phosphate). Phosphatidic acid is transported to the mitochondrial outer membrane. Once in, it gets transported into the mitochondrial inner membrane. The phosphatidic acid reacts with cytidine triphosphate through a phosphatidate cytidyltransferase resulting in the release of a CDP-diacylglycerol (CDP-DG). The resulting compound reacts with a glycerol 3-phosphate through a CDP-diacylglycerol-glycerol-3-phosphate 3-phosphatidyltransferase resulting in the release of cytidine monophosphate and phosphatidylglycerophosphate (PGP). PGP reacts with phosphatidylglycerophosphatase GEP4 resulting in the release of phosphatidylglycerol (PG). PG reacts with a CDP-DG through a cardiolipin synthase resulting in the release of CL and cytidine monophosphate. Cardiolipin remodelling begins with the removal of an acyl chain to form 1-monolysocardiolipin (1-MLCL) via the lipase Cld1p. This is followed by the enzyme Taz1p transferring an acyl chain from a phospholipid (e.g. phosphatidylcholine) to reform cardiolipin.

Reactions:
1. Hydrogen Ion + Glycerone phosphate + NADPH => NADP + Glycerol 3-phosphate
2. (2E)-Hexadecenoyl-CoA + Glycerol 3-phosphate => Coenzyme A + 1-palmitoylglycerol 3-phosphate; catalyst: Glycerol-3-phosphate O-acyltransferase (GPT2, SCT1)
3. Palmityl-CoA + 1-palmitoylglycerol 3-phosphate => Coenzyme A + PA(15:1(9Z)/15:1(11Z)); catalyst: oleoyl-CoA: lysophosphatidate acyltransferase (LOA1, ALE1, TGL4, SLC1, TGL5)
4. Transport: PA(15:1(9Z)/15:1(11Z)) [Mitochondrial Outer Membrane] => PA(15:1(9Z)/15:1(11Z)) [Inner Membrane]; transporter: Ups1/Mdm35p heterodimer (UPS1, MDM35)
5. Transport: PA(15:1(9Z)/15:1(11Z)) [Endoplasmic Reticulum] => PA(15:1(9Z)/15:1(11Z)) [Mitochondrial Outer Membrane]; transporter: ERMES COMPLEX (MMM1, MDM12, MDM10, MDM34)
6. PA(15:1(9Z)/15:1(11Z)) + Cytidine triphosphate + Hydrogen Ion => CDP-DG(15:1(9Z)/15:1(11Z)) + Pyrophosphate; catalyst: Phosphatidate cytidylyltransferase (CDS1, TAM41); EC 2.7.7.41
7. CDP-DG(15:1(9Z)/15:1(11Z)) + Glycerol 3-phosphate => Cytidine monophosphate + Hydrogen Ion + PGP(15:1(9Z)/15:1(11Z)); catalyst: CDP-diacylglycerol--glycerol-3-phosphate 3-phosphatidyltransferase (PGS1); EC 2.7.8.5
8. Water + PGP(15:1(9Z)/15:1(11Z)) => PG(15:1(9Z)/15:1(11Z)) + Phosphate; catalyst: Phosphatidylglycerophosphatase GEP4, mitochondrial (GEP4); EC 3.1.3.27
9. PG(15:1(9Z)/15:1(11Z)) + CDP-DG(18:1(9Z)/24:1(9Z)) => Cytidine monophosphate + Hydrogen Ion + CL(15:1(9Z)/15:1(11Z)/18:1(9Z)/24:1(9Z)); catalyst: Cardiolipin synthase (CMP-forming) (CRD1); EC 2.7.8.41
10. CL(15:1(9Z)/15:1(11Z)/18:1(9Z)/24:1(9Z)) => CL(15:1(9Z)/15:1(11Z)/18:1(9Z)/24:1(9Z)) (the change is not specified)
11. CL(15:1(9Z)/15:1(11Z)/18:1(9Z)/24:1(9Z)) => 1-MLCL(0:0/16:0/16:0/16:0); catalyst: lipase Cldp1 (CENPK1137D_3078)
12. 1-MLCL(0:0/16:0/16:0/16:0) => 2-MLCL(16:0/16:0/16:0/0:0)
13. 2-MLCL(16:0/16:0/16:0/0:0) => 2-MLCL(16:0/16:0/16:0/0:0) (the change is not specified)
14. 2-MLCL(16:0/16:0/16:0/0:0) => CL(15:1(9Z)/15:1(11Z)/18:1(9Z)/24:1(9Z)); catalyst: transacylase Taz1p (CENPK1137D_1833)

Proteins:
Glycerol-3-phosphate O-acyltransferase 2 (GPT2, P36148); Glycerol-3-phosphate O-acyltransferase 1 (SCT1, P32784); acyl-CoA:lyso-phospholipid acyltransferase (ALE1, Q08548); Probable 1-acyl-sn-glycerol-3-phosphate acyltransferase (SLC1, P33333); Lipase 4 (TGL4, P36165); Lysophosphatidic acid:oleoyl-CoA acyltransferase 1 (LOA1, Q06508); Lipase 5 (TGL5, Q12043); CDP-diacylglycerol--glycerol-3-phosphate 3-phosphatidyltransferase (PGS1, P25578); Phosphatidate cytidylyltransferase, mitochondrial (TAM41, P53230); Phosphatidylglycerophosphatase GEP4, mitochondrial (GEP4, P38812); Protein UPS1, mitochondrial (UPS1, Q05776); Mitochondrial distribution and morphology protein 34 (MDM34, P53083); Phosphatidate cytidylyltransferase (CDS1, P38221); Mitochondrial distribution and morphology protein 35 (MDM35, O60200); Maintenance of mitochondrial morphology protein 1 (MMM1, P41800); Mitochondrial distribution and morphology protein 10 (MDM10, P18409); Mitochondrial distribution and morphology protein 12 (MDM12, Q92328); Cardiolipin synthase (CMP-forming) (CRD1, Q07560); lipase Cldp1 (CENPK1137D_3078, N1P9W4); transacylase Taz1p (CENPK1137D_1833, N1NWI7)

Metabolites:
(2E)-Hexadecenoyl-CoA; 1-MLCL(0:0/16:0/16:0/16:0); 1-palmitoylglycerol 3-phosphate; 2-MLCL(16:0/16:0/16:0/0:0); CDP-DG(15:1(9Z)/15:1(11Z)); CDP-DG(18:1(9Z)/24:1(9Z)); CL(15:1(9Z)/15:1(11Z)/18:1(9Z)/24:1(9Z)); Coenzyme A; Cytidine monophosphate; Cytidine triphosphate; Glycerol 3-phosphate; Glycerone phosphate; Hydrogen Ion; NADP; NADPH; PA(15:1(9Z)/15:1(11Z)); PG(15:1(9Z)/15:1(11Z)); PGP(15:1(9Z)/15:1(11Z)); Palmityl-CoA; Phosphate; Pyrophosphate; Water